Gut microbiome atlas model msp_0567: Starch and sucrose metabolism
Organism: Firmicutes bacterium CAG:475 (metagenomic species pangenome msp_0567)
12 reactions.
The model file names no subsystems; reactions are grouped by the subsystem or pathway that their identifiers have in BiGG, VMH, KEGG or MetaCyc, so a group may be only a fragment of its pathway.

1. beta-D-Glucoside glucohydrolase (rxn00020), EC 3.2.1.21
   H2O + CELB → 2 beta-D-Glucose  (cytosol)

2. 1,4-beta-D-Glucan glucohydrolase (rxn00222), EC 3.2.1.74, 3.2.1.21
   H2O + CELB → 2 D-Glucose  (cytosol)

3. Amylomaltase (maltotriose) (rxn08126), EC 2.4.1.25
   Maltose + Amylotriose ⇌ D-Glucose + Maltotetraose  (cytosol)

4. Amylomaltase (maltotetraose) (rxn08127), EC 2.4.1.25
   Maltose + Maltotetraose ⇌ D-Glucose + Maltopentaose  (cytosol)

5. Amylomaltase (maltopentaose) (rxn08128), EC 2.4.1.25
   Maltose + Maltopentaose ⇌ D-Glucose + Maltohexaose  (cytosol)

6. UDP-D-glucuronate carboxy-lyase (rxn01007), EC 4.1.1.35
   H+ + UDPglucuronate ⇌ CO2 + UDP-xylose  (cytosol)

7. 1,4-alpha-D-Glucan:orthophosphate alpha-D-glucosyltransferase (rxn06096), EC 2.4.1.1
   Phosphate + H+ + Starch ⇌ Glucose-1-phosphate + Amylose  (cytosol)

8. ATP:alpha-D-glucose-1-phosphate adenyltransferase (rxn00695), EC 2.7.7.27
   ATP + Glucose-1-phosphate ⇌ PPi + ADPglucose  (cytosol)

9. Cyclomaltodextrin dextrin-hydrolase (decyclizing) (rxn06316), EC 3.2.1.54
   H2O + Cyclomaltodextrin → Maltodextrin  (cytosol)

10. D-Glucoside glucohydrolase (rxn06403), EC 3.2.1.21
   H2O + D-Glucoside → D-Glucose + ROH  (cytosol)

11. 1,4-alpha-D-Glucan maltohydrolase (rxn06097), EC 3.2.1.2
   Starch → 4 D-Glucose + Maltose  (cytosol)

12. alpha-D-Glucoside glucohydrolase (rxn00022), EC 3.2.1.20
   H2O + Maltose → 2 D-Glucose  (cytosol)